AGORA2 Streptococcus agalactiae MRI Z1 012: Galactose metabolism
Organism: Streptococcus agalactiae MRI Z1 012
10 reactions and 15 genes.

1. 6-phospho-beta-galactosidase (6PGALSZ2i), EC 3.2.1.85
   Water + Lactose 6-phosphate ⇌ 6-Phospho-D-galactose + beta D-glucose  (cytosol)
   Genes: SAG0139_RS120160 or WP_000169295.1
   MetaNetX MNXR59466

2. galactose-6-phosphate isomerase (GAL6PI), EC 5.3.1.26
   6-Phospho-D-galactose ⇌ D-Tagatose 6-phosphate  (cytosol)
   Genes: (SAG0139_RS120195 or SAG0139_RS112850) or (SAG0139_RS112845 or SAG0139_RS120190)
   MetaNetX MNXR55526

3. 2-dehydro-3-deoxy-6-phosphogalactonate aldolase (DDPGALA), EC 4.1.2.21
   2-Dehydro-3-deoxy-D-galactonate 6-phosphate ⇌ Glyceraldehyde 3-phosphate + Pyruvate  (cytosol)
   Genes: folB [WP_000358071.1] or SAG0139_RS116765
   MetaNetX MNXR55208

4. Tagatose-bisphosphate aldolase (TGBPA), EC 4.1.2.40
   D-Tagatose 1,6-biphosphate ⇌ Dihydroxyacetone phosphate + Glyceraldehyde 3-phosphate  (cytosol)
   Genes: SAG0139_RS120180 or SAG0139_RS112835
   MetaNetX MNXR51075

5. Galactokinase (GALK), EC 2.7.1.6
   ATP + D-Galactose → ADP + D-galactopyranose 1-phosphate + proton  (cytosol)
   MetaNetX MNXR32659

6. Galactose-1-Phosphate Uridylyltransferase (GALT), EC 2.7.7.10, 2.7.7.64
   D-galactopyranose 1-phosphate + proton + UTP ⇌ Diphosphate + UDP-D-galactose(2-)  (cytosol)
   Genes: SAG0139_RS118775
   Rhea 14212; KEGG R00502; MetaNetX MNXR100014

7. UDPglucose 4-Epimerase (UDPG4E), EC 5.1.3.2
   UDPglucose ⇌ UDP-D-galactose(2-)  (cytosol)
   Genes: SAG0139_RS112810
   KEGG R00291; MetaNetX MNXR105057

8. UDPglucose-Hexose-1-Phosphate Uridylyltransferase (UGLT), EC 2.7.7.12
   D-galactopyranose 1-phosphate + UDPglucose ⇌ D-Glucose 1-phosphate + UDP-D-galactose(2-)  (cytosol)
   KEGG R00955; MetaNetX MNXR105090

9. UTP-Glucose-1-Phosphate Uridylyltransferase (GALU), EC 2.7.7.9
   D-Glucose 1-phosphate + proton + UTP ⇌ Diphosphate + UDPglucose  (cytosol)
   Genes: SAG0139_RS120275 or galU [WP_000868271.1]
   MetaNetX MNXR69105

10. 1,4-Lactone hydroxyacylhydrolase (LHAH)
   1,4-Lactone + Water ⇌ 4-Hydroxyacid + proton  (cytosol)
   Genes: WP_000240202.1

Genes: SAG0139_RS120160, WP_000169295.1, folB, SAG0139_RS116765, SAG0139_RS120195, SAG0139_RS112850, SAG0139_RS112845, SAG0139_RS120190, SAG0139_RS118775, SAG0139_RS120275, galU, WP_000240202.1, SAG0139_RS120180, SAG0139_RS112835, SAG0139_RS112810